One subsystem of Path2Models BMID000000141366, a genome-scale metabolic model of Staphylococcus saprophyticus subsp. saprophyticus (strain ATCC 15305 / DSM 20229): 15 reactions and 13 genes.
The model assigns no subsystems; reactions are grouped by the KEGG pathway of their KEGG reaction, so a group may be only a fragment of its pathway. Arrows are two-way because the pipeline did not curate directions.

1. acetyl-CoA:acetoacetyl-CoA C-acetyltransferase (thioester-hydrolysing, carboxymethyl-forming), EC 2.3.3.10, 4.1.3.5
   H(+) + CoA + (3S)-3-hydroxy-3-methylglutaryl-CoA(5-) <=> acetoacetyl-CoA(4-) + H2O + acetyl-CoA(4-)  (intracellular)
   Genes: SSP_RS01575
   KEGG R01978

2. Acetyl-CoA:acetyl-CoA C-acetyltransferase, EC 2.3.1.16, 2.3.1.9
   CoA + acetoacetyl-CoA(4-) <=> 2 acetyl-CoA(4-)  (intracellular)
   Genes: SSP_RS01580 or SSP_RS10725
   KEGG R00238

3. ATP:4-(Cytidine 5'-diphospho)-2-C-methyl-D-erythritol 2-phosphotransferase, EC 2.7.1.148
   H(+) + 4-CDP-2-C-methyl-D-erythritol 2-phosphate + ADP <=> 4-CDP-2-C-methyl-D-erythritol(2-) + ATP  (intracellular)
   Genes: ispE
   KEGG R05634

4. CTP: 2-C-Methyl-D-erythritol 4-phosphate cytidylyltransferase, EC 2.7.7.60
   H(+) + diphosphate(3-) + 4-CDP-2-C-methyl-D-erythritol(2-) <=> H(+) + 2-C-methyl-D-erythritol 4-phosphate(2-) + CTP(3-)  (intracellular)
   Genes: SSP_RS01715
   KEGG R05633

5. (R)-Mevalonate:NAD+ oxidoreductase (CoA-acetylating), EC 1.1.1.88
   2 H(+) + 2 NADH(2-) + (3S)-3-hydroxy-3-methylglutaryl-CoA(5-) <=> CoA + (R)-mevalonate + 2 NAD(+)  (intracellular)
   Genes: SSP_RS01585
   KEGG R02081

6. ATP:(R)-mevalonate 5-phosphotransferase, EC 2.7.1.36
   H(+) + (R)-5-phosphonatomevalonate(3-) + ADP <=> ATP + (R)-mevalonate  (intracellular)
   Genes: mvk
   KEGG R02245

7. (R)-Mevalonate:NADP+ oxidoreductase (CoA acylating), EC 1.1.1.34
   2 H(+) + (3S)-3-hydroxy-3-methylglutaryl-CoA(5-) + 2 NADPH <=> CoA + (R)-mevalonate + 2 NADP(+)  (intracellular)
   Genes: SSP_RS01585
   KEGG R02082

8. Isopentenyl-diphosphate delta3-delta2-isomerase, EC 5.3.3.2
   Dimethylallyl diphosphate <=> Isopentenyl diphosphate  (intracellular)
   Genes: fni
   KEGG R01123

9. ATP:(R)-5-diphosphomevalonate carboxy-lyase (adding ATP; isopentenyl-diphosphate-forming), EC 4.1.1.33
   H(+) + CO(2) + ADP + Isopentenyl diphosphate + phosphate <=> ATP + (R)-Mevalonate-5-diphosphate  (intracellular)
   Genes: mvaD
   KEGG R01121

10. ATP:(R)-5-phosphomevalonate phosphotransferase, EC 2.7.4.2
   (R)-Mevalonate-5-diphosphate + ADP <=> H(+) + ATP + (R)-5-phosphonatomevalonate(3-)  (intracellular)
   Genes: SSP_RS10610
   KEGG R03245

11. GPPSYN-RXN, EC 2.5.1.1, 2.5.1.10, 2.5.1.29
   Dimethylallyl diphosphate + Isopentenyl diphosphate <=> Geranyl diphosphate + diphosphate(3-)  (intracellular)
   Genes: SSP_RS06280
   KEGG R01658

12. Geranyl-diphosphate:isopentenyl-diphosphate geranyltrans-transferase, EC 2.5.1.1, 2.5.1.10, 2.5.1.29
   Geranyl diphosphate + Isopentenyl diphosphate <=> diphosphate(3-) + Farnesyl diphosphate  (intracellular)
   Genes: SSP_RS06280
   KEGG R02003

13. (2E,6E)-farnesyl-diphosphate:isopentenyl-diphosphate cistransferase (adding 8 isopentenyl units), EC 2.5.1.31
   Farnesyl diphosphate + 8 Isopentenyl diphosphate <=> 8 diphosphate(3-) + Undecaprenyl diphosphate  (intracellular)
   Genes: SSP_RS07640
   KEGG R06447

14. trans,trans-Farnesyl-diphosphate:isopentenyl-diphosphate farnesyltranstransferase, EC 2.5.1.29
   Farnesyl diphosphate + Isopentenyl diphosphate <=> diphosphate(3-) + Geranylgeranyl diphosphate  (intracellular)
   Genes: SSP_RS06280
   KEGG R02061

15. (2E,6E)-farnesyl-diphosphate:isopentenyl-diphosphate farnesyltranstransferase (adding 4 isopentenyl units), EC 2.5.1.30
   Farnesyl diphosphate + 4 Isopentenyl diphosphate <=> 4 diphosphate(3-) + all-trans-Heptaprenyl diphosphate  (intracellular)
   Genes: SSP_RS06495
   KEGG R09247

Subsystem: Terpenoid backbone biosynthesis